EMBL GEMs Nesterenkonia massiliensis NP1: Anaplerotic Reactions
Organism: Nesterenkonia massiliensis NP1
5 reactions and 6 genes.
The model file names no subsystems; reactions are grouped by the subsystem or pathway that their identifiers have in BiGG, VMH, KEGG or MetaCyc, so a group may be only a fragment of its pathway.

- Isocitrate => Glyoxylate + Succinate in the cytosol. Isocitrate lyase (EC 4.1.3.1), encoded by WP_044494989.1.
- Acetyl-CoA + Glyoxylate + H2O => Coenzyme A + H+ + L-Malate in the cytosol. Malate synthase (EC 2.3.3.9), encoded by WP_044495032.1.
- H2O + Diphosphate => H+ + 2 Phosphate in the cytosol. Inorganic diphosphatase (EC 3.6.1.1), encoded by WP_044495475.1 or WP_049897787.1 or WP_081652725.1.
- H2O + Inorganic triphosphate => H+ + Phosphate + Diphosphate in the cytosol. Inorganic triphosphatase (EC 3.6.1.25), encoded by WP_081652725.1.
- CO2 + H2O + Phosphoenolpyruvate => H+ + Oxaloacetate + Phosphate in the cytosol. Phosphoenolpyruvate carboxylase (EC 4.1.1.31), encoded by WP_081652505.1.

Genes: WP_044494989.1, WP_044495032.1, WP_044495475.1, WP_049897787.1, WP_081652725.1, WP_081652505.1